Lactobacillus camelliae DSM 22697 = JCM 13995 (Tjmoutinho/Lactobacillus): Porphyrin and chlorophyll metabolism
Organism: Lacticaseibacillus camelliae DSM 22697 = JCM 13995
18 reactions and 7 genes.
The model file names no subsystems; reactions are grouped by the subsystem or pathway that their identifiers have in BiGG, VMH, KEGG or MetaCyc, so a group may be only a fragment of its pathway.

1. L-Glutamate:tRNA(Glu) ligase (AMP-forming), EC 6.1.1.17, 6.1.1.24
   ATP + L-Glutamate + tRNA-Glu -> PPi + AMP + H+ + L-Glutamyl-tRNA-Glu  (cytosol)
   Genes: 1423730_._3_._peg_._902 or 1423730_._3_._peg_._903

2. precorrin-8X methylmutase, EC 5.4.1.2, 5.4.99.60
   2 H+ + Cobalt-precorrin 8 <-> Cobyrinate  (cytosol)
   Genes: 1423730_._3_._peg_._379

3. Coproporphyrinogen:oxygen oxidoreductase(decarboxylating), EC 1.3.3.3
   O2 + 2 H+ + CoproporphyrinogenIII <-> 2 H2O + 2 CO2 + ProtoporphyrinogenIX  (cytosol)
   Genes: 1423730_._3_._peg_._156 or 1423730_._3_._peg_._157

4. Precorrin 8X 11,12-methylmutase, EC 5.4.1.2, 5.4.99.61
   3 H+ + Precorrin 8 <-> Hydrogenobyrinate  (cytosol)
   Genes: 1423730_._3_._peg_._379

5. ATP:cobinamide Cobeta-adenosyltransferase, EC 2.5.1.17
   ATP + H+ + Cobinamide -> Triphosphate + Adenosyl cobinamide  (cytosol)

6. Adenosyl cobinamide kinase, EC 2.7.1.156
   ATP + Adenosyl cobinamide <-> ADP + H+ + Adenosyl cobinamide phosphate  (cytosol)
   Genes: 1423730_._3_._peg_._1980 or 1423730_._3_._peg_._3413

7. rxn04413, EC 2.7.1.156
   GTP + Adenosyl cobinamide <-> GDP + H+ + Adenosyl cobinamide phosphate  (cytosol)
   Genes: 1423730_._3_._peg_._1980 or 1423730_._3_._peg_._3413

8. Adenosyl cobinamide phosphate guanyltransferase, EC 2.7.7.62
   GTP + Adenosyl cobinamide phosphate -> PPi + H+ + Adenosylcobinamide-GDP  (cytosol)

9. Adenosylcobalamin 5'-phosphate synthase, EC 2.7.8.26
   alpha-Ribazole + Adenosylcobinamide-GDP -> H+ + GMP + Calomide  (cytosol)

10. Fe(II):oxygen oxidoreductase, EC 1.16.3.1
   2 H2O + 4 fe3 -> O2 + 4 H+ + 4 Fe2+  (cytosol)

11. S-Adenosyl-L-methionine:uroporphyrin-III C-methyltransferase, EC 4.99.1.4
   Sirohydrochlorin + Fe2+ -> 2 H+ + Siroheme  (cytosol)

12. protoheme ferro-lyase (protoporphyrin-forming), EC 4.99.1.1
   Heme + 2 H+ -> Protoporphyrin + Fe2+  (cytosol)

13. Protoporphyrinogen-IX:oxygen oxidoreductase, EC 1.3.3.4
   6 H2O + 2 Protoporphyrin -> 3 O2 + 2 ProtoporphyrinogenIX  (cytosol)

14. Uroporphyrinogen-III carboxy-lyase, EC 4.1.1.37
   4 CO2 + CoproporphyrinogenIII -> 4 H+ + UroporphyrinogenIII  (cytosol)

15. S-Adenosyl-L-methionine:uroporphyrin-III C-methyltransferase, EC 2.1.1.107
   2 S-Adenosyl-L-methionine + UroporphyrinogenIII -> 2 S-Adenosyl-homocysteine + H+ + Precorrin 2  (cytosol)

16. S-Adenosyl-L-methionine:uroporphyrin-III C-methyltransferase, EC 1.3.1.76
   NAD + Precorrin 2 -> NADH + 2 H+ + Sirohydrochlorin  (cytosol)

17. Nicotinate-nucleotide:dimethylbenzimidazole phospho-D-ribosyltransferase, EC 2.4.2.21
   Nicotinate ribonucleotide + Dimethylbenzimidazole -> H+ + Niacin + alpha-Ribazole 5'-phosphate  (cytosol)

18. alpha-ribazole 5-phosphate phosphatase, EC 3.1.3.73
   H2O + alpha-Ribazole 5'-phosphate -> Phosphate + alpha-Ribazole  (cytosol)

Genes: 1423730_._3_._peg_._902, 1423730_._3_._peg_._903, 1423730_._3_._peg_._1980, 1423730_._3_._peg_._3413, 1423730_._3_._peg_._379, 1423730_._3_._peg_._156, 1423730_._3_._peg_._157